One subsystem of Path2Models BMID000000141042, a genome-scale metabolic model of Pseudomonas fluorescens F113: 5 reactions and 8 genes.
The model assigns no subsystems; reactions are grouped by the KEGG pathway of their KEGG reaction, so a group may be only a fragment of its pathway. Arrows are two-way because the pipeline did not curate directions.

reaction | equation | compartment | EC | gene rule | PMID
limonene-1,2-epoxide hydrolase | H2O + (4R)-limonene 1beta,2beta-epoxide <-> (1S,2S,4R)-limonene-1,2-diol | intracellular | 3.3.2.8 | PSF113_3359 | -
Aldehyde:NAD+ oxidoreductase | H2O + perillyl aldehyde + NAD(+) <-> 2 H(+) + NADH(2-) + perillate | intracellular | 1.2.1.3 | PSF113_0591 or PSF113_0912 | -
trans-2-Methyl-5-isopropylhexa-2,5-dienoyl-CoA hydro-lyase | 3-Hydroxy-2,6-dimethyl-5-methylene-heptanoyl-CoA <-> trans-2-Methyl-5-isopropylhexa-2,5-dienoyl-CoA + H2O | intracellular | 4.2.1.17 | PSF113_2640 or PSF113_2853 or PSF113_3988 or PSF113_4096 or PSF113_4100 | -
cis-2-Methyl-5-isopropylhexa-2,5-dienoyl-CoA hydro-lyase | 3-Hydroxy-2,6-dimethyl-5-methylene-heptanoyl-CoA <-> cis-2-Methyl-5-isopropylhexa-2,5-dienoyl-CoA + H2O | intracellular | 4.2.1.17 | PSF113_2640 or PSF113_2853 or PSF113_3988 or PSF113_4096 or PSF113_4100 | -
limonene-1,2-epoxide hydrolase | H2O + a (4S)-1,2-epoxymenth-8-ene <-> (1R,2R,4S)-limonene-1,2-diol | intracellular | 3.3.2.8 | PSF113_3359 | -

Genes: PSF113_3359, PSF113_0591, PSF113_0912, PSF113_2640, PSF113_2853, PSF113_3988, PSF113_4096, PSF113_4100

Subsystem: Limonene and pinene degradation